BiGGr 562_58214: Glycolysis / Gluconeogenesis
Organism: Escherichia coli (genome 562.58214)
18 reactions and 32 genes.
The model file names no subsystems; reactions are grouped by the subsystem or pathway that their identifiers have in BiGG, VMH, KEGG or MetaCyc, so a group may be only a fragment of its pathway.

1. Glucose-1-phosphatase (G1PP), EC 3.1.3.10
   D-glucopyranose 1-phosphate(2-) + H2O → D-glucopyranose + phosphate  (cytosol)
   Genes: FOMECMBE_04331 or FOMECMBE_02711 or FOMECMBE_02887

2. hexokinase (D-glucose:ATP) (HEX1), EC 2.7.1.1, 2.7.1.2
   ATP(4-) + D-glucopyranose → ADP(3-) + D-glucopyranose 6-phosphate(2-) + hydron  (cytosol)
   Genes: FOMECMBE_04249
   Rhea 17825

3. pyruvate kinase (PYK), EC 2.7.1.40
   ADP(3-) + hydron + phosphonatoenolpyruvate → ATP(4-) + pyruvate  (cytosol)
   Genes: FOMECMBE_00262 or FOMECMBE_00444
   Rhea 18157

4. glucose-1-phosphate adenylyltransferase (GLGC), EC 2.7.7.27
   ATP(4-) + D-glucopyranose 1-phosphate(2-) + hydron → ADP alpha-D-glucoside(2-) + diphosphate(3-)  (cytosol)
   Genes: FOMECMBE_03203

5. phosphoenolpyruvate synthase (PPS), EC 2.7.9.2
   ATP(4-) + H2O + pyruvate → adenosine 5'-monophosphate(2-) + 2 hydron + phosphonatoenolpyruvate + phosphate  (cytosol)
   Genes: FOMECMBE_00417
   Rhea 11364

6. glyceraldehyde-3-phosphate dehydrogenase (GAPD), EC 1.2.1.12, 1.2.1.59
   glyceraldehyde 3-phosphate(2-) + NAD(1-) + phosphate ⇌ 3-phosphonato-D-glyceroyl phosphate(4-) + hydron + NADH(2-)  (cytosol)
   Genes: FOMECMBE_00339 or FOMECMBE_00671

7. phosphoglycerate kinase (PGK), EC 2.7.2.3
   3-phosphonato-D-glycerate(3-) + ATP(4-) ⇌ 3-phosphonato-D-glyceroyl phosphate(4-) + ADP(3-)  (cytosol)
   Genes: FOMECMBE_03722
   Rhea 14801

8. enolase (ENO), EC 4.2.1.11
   2-phosphonato-D-glycerate(3-) ⇌ H2O + phosphonatoenolpyruvate  (cytosol)
   Genes: FOMECMBE_03889
   Rhea 10164

9. phosphofructokinase (PFK), EC 2.7.1.11
   ATP(4-) + beta-D-fructofuranose 6-phosphate(2-) → ADP(3-) + beta-D-fructofuranose 1,6-bisphosphate(4-) + hydron  (cytosol)
   Genes: FOMECMBE_02677 or FOMECMBE_00397
   Rhea 16109

10. fructose-bisphosphatase (FBP), EC 3.1.3.11
   beta-D-fructofuranose 1,6-bisphosphate(4-) + H2O → beta-D-fructofuranose 6-phosphate(2-) + phosphate  (cytosol)
   Genes: FOMECMBE_02347 or FOMECMBE_02668 or FOMECMBE_03718 or FOMECMBE_02887
   Rhea 11064

11. glucose-6-phosphate isomerase (PGI), EC 5.3.1.9
   D-glucopyranose 6-phosphate(2-) ⇌ beta-D-fructofuranose 6-phosphate(2-)  (cytosol)
   Genes: FOMECMBE_02550

12. fructose 6-phosphate aldolase (F6PA), EC 4.1.2
   beta-D-fructofuranose 6-phosphate(2-) ⇌ dihydroxyacetone + glyceraldehyde 3-phosphate(2-)  (cytosol)
   Genes: FOMECMBE_01257 or FOMECMBE_02645

13. fructose-bisphosphate aldolase (FBA), EC 4.1.2.13
   beta-D-fructofuranose 1,6-bisphosphate(4-) ⇌ glycerone phosphate(2-) + glyceraldehyde 3-phosphate(2-)  (cytosol)
   Genes: FOMECMBE_03723 or FOMECMBE_04530

14. triose-phosphate isomerase (TPI), EC 5.3.1.1
   glycerone phosphate(2-) ⇌ glyceraldehyde 3-phosphate(2-)  (cytosol)
   Genes: FOMECMBE_02674

15. pyruvate dehydrogenase (PDH), EC 1.2.1, 1.2.1.51, 1.2.4.1
   coenzyme A(4-) + NAD(1-) + pyruvate → acetyl-CoA(4-) + CO2 + NADH(2-)  (cytosol)
   Genes: FOMECMBE_02081 and FOMECMBE_02080 and FOMECMBE_02082
   Rhea 28042

16. glucose-6-phosphate phosphatase (G6PP), EC 3.1.3.58, 3.1.3.9
   D-glucopyranose 6-phosphate(2-) + H2O → D-glucopyranose + phosphate  (cytosol)
   Genes: FOMECMBE_01260 or FOMECMBE_02760 or FOMECMBE_04331
   Rhea 16689

17. Glucose-1-phosphatase (G1PPpp), EC 3.1.3.10
   D-glucopyranose 1-phosphate(2-) + H2O → D-glucopyranose + phosphate  (periplasm)
   Genes: FOMECMBE_01078 or FOMECMBE_01746

18. phosphoglycerate mutase (PGM), EC 5.4.2.1, 5.4.2.11, 5.4.2.12
   2-phosphonato-D-glycerate(3-) ⇌ 3-phosphonato-D-glycerate(3-)  (cytosol)
   Genes: FOMECMBE_01328 or FOMECMBE_02989
   Rhea 15901

Genes: FOMECMBE_02347, FOMECMBE_02668, FOMECMBE_03718, FOMECMBE_02887, FOMECMBE_03203, FOMECMBE_00262, FOMECMBE_00444, FOMECMBE_04331, FOMECMBE_02711, FOMECMBE_03889, FOMECMBE_03723, FOMECMBE_04530, FOMECMBE_00417, FOMECMBE_02550, FOMECMBE_03722, FOMECMBE_01257, FOMECMBE_02645, FOMECMBE_00339, FOMECMBE_00671, FOMECMBE_04249, FOMECMBE_02081, FOMECMBE_02080, FOMECMBE_02082, FOMECMBE_01260, FOMECMBE_02760, FOMECMBE_01078, FOMECMBE_01746, FOMECMBE_02677, FOMECMBE_00397, FOMECMBE_01328, FOMECMBE_02989, FOMECMBE_02674